pcSecPichia_NG (edkerk/pcSecYeastSpecies): Reactions with no subsystem (part 89 of 116)
Organism: Komagataella phaffii GS115
18053 reactions and 849 genes.

15817. r_PAS_chr3_0271_peptide_translation
   2254 H2O + 1127 ATP + 1127 GTP + 30 L-Tyrosyl-tRNA(Tyr) + 31 L-Alanyl-tRNA(Ala) + 22 L-Arginyl-tRNA(Arg) + 24 L-Asparaginyl-tRNA(Asn) + 5 L-Cysteinyl-tRNA(Cys) + 19 L-Glutaminyl-tRNA(Gln) + 30 Glycyl-tRNA(Gly) + 8 L-Histidyl-tRNA(His) + 46 L-Isoleucyl-tRNA(Ile) + 59 L-Leucyl-tRNA(Leu) + 47 L-Lysine-tRNA (Lys) + 12 L-Methionyl-tRNA (Met) + 38 L-Phenylalanyl-tRNA(Phe) + 21 L-Prolyl-tRNA(Pro) + 40 L-Seryl-tRNA(Ser) + 36 L-Threonyl-tRNA(Thr) + 14 L-Tryptophanyl-tRNA(Trp) + 32 L-Valyl-tRNA(Val) + 23 L-Aspartyl-tRNA(Asp) + 26 L-Glutamyl-tRNA(Glu) => 2254 H+ + 2254 Phosphate + 1127 ADP + 1127 GDP + 30 tRNA(Tyr) + 31 tRNA(Ala) + 22 tRNA(Arg) + 24 tRNA(Asn) + 5 tRNA(Cys) + 19 tRNA(Gln) + 30 tRNA(Gly) + 8 tRNA(His) + 46 tRNA(Ile) + 59 tRNA(Leu) + 47 tRNA(Lys) + 12 tRNA(Met) + 38 tRNA(Phe) + 21 tRNA(Pro) + 40 tRNA(Ser) + 36 tRNA(Thr) + 14 tRNA(Trp) + 32 tRNA(Val) + 23 tRNA(Asp) + 26 tRNA (Glu) + PAS_chr3_0271_peptide  (cytoplasm)

15818. r_PAS_chr3_0277_peptide_translation
   1974 H2O + 987 ATP + 987 GTP + 15 L-Tyrosyl-tRNA(Tyr) + 51 L-Alanyl-tRNA(Ala) + 21 L-Arginyl-tRNA(Arg) + 22 L-Asparaginyl-tRNA(Asn) + 5 L-Cysteinyl-tRNA(Cys) + 15 L-Glutaminyl-tRNA(Gln) + 47 Glycyl-tRNA(Gly) + 12 L-Histidyl-tRNA(His) + 41 L-Isoleucyl-tRNA(Ile) + 43 L-Leucyl-tRNA(Leu) + 32 L-Lysine-tRNA (Lys) + 8 L-Methionyl-tRNA (Met) + 21 L-Phenylalanyl-tRNA(Phe) + 20 L-Prolyl-tRNA(Pro) + 26 L-Seryl-tRNA(Ser) + 17 L-Threonyl-tRNA(Thr) + 9 L-Tryptophanyl-tRNA(Trp) + 27 L-Valyl-tRNA(Val) + 31 L-Aspartyl-tRNA(Asp) + 30 L-Glutamyl-tRNA(Glu) => 1974 H+ + 1974 Phosphate + 987 ADP + 987 GDP + 15 tRNA(Tyr) + 51 tRNA(Ala) + 21 tRNA(Arg) + 22 tRNA(Asn) + 5 tRNA(Cys) + 15 tRNA(Gln) + 47 tRNA(Gly) + 12 tRNA(His) + 41 tRNA(Ile) + 43 tRNA(Leu) + 32 tRNA(Lys) + 8 tRNA(Met) + 21 tRNA(Phe) + 20 tRNA(Pro) + 26 tRNA(Ser) + 17 tRNA(Thr) + 9 tRNA(Trp) + 27 tRNA(Val) + 31 tRNA(Asp) + 30 tRNA (Glu) + PAS_chr3_0277_peptide  (cytoplasm)

15819. r_PAS_chr3_0281_peptide_translation
   802 H2O + 401 ATP + 401 GTP + 5 L-Tyrosyl-tRNA(Tyr) + 14 L-Alanyl-tRNA(Ala) + 13 L-Arginyl-tRNA(Arg) + 4 L-Asparaginyl-tRNA(Asn) + 2 L-Cysteinyl-tRNA(Cys) + 5 L-Glutaminyl-tRNA(Gln) + 11 Glycyl-tRNA(Gly) + 7 L-Histidyl-tRNA(His) + 13 L-Isoleucyl-tRNA(Ile) + 15 L-Leucyl-tRNA(Leu) + 21 L-Lysine-tRNA (Lys) + 4 L-Methionyl-tRNA (Met) + 6 L-Phenylalanyl-tRNA(Phe) + 5 L-Prolyl-tRNA(Pro) + 16 L-Seryl-tRNA(Ser) + 6 L-Threonyl-tRNA(Thr) + 5 L-Tryptophanyl-tRNA(Trp) + 9 L-Valyl-tRNA(Val) + 16 L-Aspartyl-tRNA(Asp) + 23 L-Glutamyl-tRNA(Glu) => 802 H+ + 802 Phosphate + 401 ADP + 401 GDP + 5 tRNA(Tyr) + 14 tRNA(Ala) + 13 tRNA(Arg) + 4 tRNA(Asn) + 2 tRNA(Cys) + 5 tRNA(Gln) + 11 tRNA(Gly) + 7 tRNA(His) + 13 tRNA(Ile) + 15 tRNA(Leu) + 21 tRNA(Lys) + 4 tRNA(Met) + 6 tRNA(Phe) + 5 tRNA(Pro) + 16 tRNA(Ser) + 6 tRNA(Thr) + 5 tRNA(Trp) + 9 tRNA(Val) + 16 tRNA(Asp) + 23 tRNA (Glu) + PAS_chr3_0281_peptide  (cytoplasm)

15820. r_PAS_chr3_0282_peptide_translation
   2702 H2O + 1351 ATP + 1351 GTP + 33 L-Tyrosyl-tRNA(Tyr) + 61 L-Alanyl-tRNA(Ala) + 13 L-Arginyl-tRNA(Arg) + 18 L-Asparaginyl-tRNA(Asn) + 12 L-Cysteinyl-tRNA(Cys) + 18 L-Glutaminyl-tRNA(Gln) + 62 Glycyl-tRNA(Gly) + 13 L-Histidyl-tRNA(His) + 52 L-Isoleucyl-tRNA(Ile) + 72 L-Leucyl-tRNA(Leu) + 25 L-Lysine-tRNA (Lys) + 25 L-Methionyl-tRNA (Met) + 40 L-Phenylalanyl-tRNA(Phe) + 20 L-Prolyl-tRNA(Pro) + 57 L-Seryl-tRNA(Ser) + 50 L-Threonyl-tRNA(Thr) + 15 L-Tryptophanyl-tRNA(Trp) + 46 L-Valyl-tRNA(Val) + 19 L-Aspartyl-tRNA(Asp) + 24 L-Glutamyl-tRNA(Glu) => 2702 H+ + 2702 Phosphate + 1351 ADP + 1351 GDP + 33 tRNA(Tyr) + 61 tRNA(Ala) + 13 tRNA(Arg) + 18 tRNA(Asn) + 12 tRNA(Cys) + 18 tRNA(Gln) + 62 tRNA(Gly) + 13 tRNA(His) + 52 tRNA(Ile) + 72 tRNA(Leu) + 25 tRNA(Lys) + 25 tRNA(Met) + 40 tRNA(Phe) + 20 tRNA(Pro) + 57 tRNA(Ser) + 50 tRNA(Thr) + 15 tRNA(Trp) + 46 tRNA(Val) + 19 tRNA(Asp) + 24 tRNA (Glu) + PAS_chr3_0282_peptide  (cytoplasm)

15821. r_PAS_chr3_0283_peptide_translation
   2242 H2O + 1121 ATP + 1121 GTP + 22 L-Tyrosyl-tRNA(Tyr) + 34 L-Alanyl-tRNA(Ala) + 20 L-Arginyl-tRNA(Arg) + 30 L-Asparaginyl-tRNA(Asn) + 13 L-Cysteinyl-tRNA(Cys) + 15 L-Glutaminyl-tRNA(Gln) + 35 Glycyl-tRNA(Gly) + 6 L-Histidyl-tRNA(His) + 35 L-Isoleucyl-tRNA(Ile) + 47 L-Leucyl-tRNA(Leu) + 36 L-Lysine-tRNA (Lys) + 11 L-Methionyl-tRNA (Met) + 15 L-Phenylalanyl-tRNA(Phe) + 34 L-Prolyl-tRNA(Pro) + 50 L-Seryl-tRNA(Ser) + 23 L-Threonyl-tRNA(Thr) + 13 L-Tryptophanyl-tRNA(Trp) + 47 L-Valyl-tRNA(Val) + 34 L-Aspartyl-tRNA(Asp) + 40 L-Glutamyl-tRNA(Glu) => 2242 H+ + 2242 Phosphate + 1121 ADP + 1121 GDP + 22 tRNA(Tyr) + 34 tRNA(Ala) + 20 tRNA(Arg) + 30 tRNA(Asn) + 13 tRNA(Cys) + 15 tRNA(Gln) + 35 tRNA(Gly) + 6 tRNA(His) + 35 tRNA(Ile) + 47 tRNA(Leu) + 36 tRNA(Lys) + 11 tRNA(Met) + 15 tRNA(Phe) + 34 tRNA(Pro) + 50 tRNA(Ser) + 23 tRNA(Thr) + 13 tRNA(Trp) + 47 tRNA(Val) + 34 tRNA(Asp) + 40 tRNA (Glu) + PAS_chr3_0283_peptide  (cytoplasm)

15822. r_PAS_chr3_0285_peptide_translation
   3226 H2O + 1613 ATP + 1613 GTP + 30 L-Tyrosyl-tRNA(Tyr) + 36 L-Alanyl-tRNA(Ala) + 42 L-Arginyl-tRNA(Arg) + 31 L-Asparaginyl-tRNA(Asn) + 10 L-Cysteinyl-tRNA(Cys) + 27 L-Glutaminyl-tRNA(Gln) + 46 Glycyl-tRNA(Gly) + 19 L-Histidyl-tRNA(His) + 47 L-Isoleucyl-tRNA(Ile) + 64 L-Leucyl-tRNA(Leu) + 73 L-Lysine-tRNA (Lys) + 15 L-Methionyl-tRNA (Met) + 30 L-Phenylalanyl-tRNA(Phe) + 45 L-Prolyl-tRNA(Pro) + 51 L-Seryl-tRNA(Ser) + 56 L-Threonyl-tRNA(Thr) + 9 L-Tryptophanyl-tRNA(Trp) + 56 L-Valyl-tRNA(Val) + 49 L-Aspartyl-tRNA(Asp) + 70 L-Glutamyl-tRNA(Glu) => 3226 H+ + 3226 Phosphate + 1613 ADP + 1613 GDP + 30 tRNA(Tyr) + 36 tRNA(Ala) + 42 tRNA(Arg) + 31 tRNA(Asn) + 10 tRNA(Cys) + 27 tRNA(Gln) + 46 tRNA(Gly) + 19 tRNA(His) + 47 tRNA(Ile) + 64 tRNA(Leu) + 73 tRNA(Lys) + 15 tRNA(Met) + 30 tRNA(Phe) + 45 tRNA(Pro) + 51 tRNA(Ser) + 56 tRNA(Thr) + 9 tRNA(Trp) + 56 tRNA(Val) + 49 tRNA(Asp) + 70 tRNA (Glu) + PAS_chr3_0285_peptide  (cytoplasm)

15823. r_PAS_chr3_0291_peptide_translation
   1466 H2O + 733 ATP + 733 GTP + 16 L-Tyrosyl-tRNA(Tyr) + 31 L-Alanyl-tRNA(Ala) + 18 L-Arginyl-tRNA(Arg) + 13 L-Asparaginyl-tRNA(Asn) + 6 L-Cysteinyl-tRNA(Cys) + 11 L-Glutaminyl-tRNA(Gln) + 30 Glycyl-tRNA(Gly) + 5 L-Histidyl-tRNA(His) + 23 L-Isoleucyl-tRNA(Ile) + 48 L-Leucyl-tRNA(Leu) + 20 L-Lysine-tRNA (Lys) + 14 L-Methionyl-tRNA (Met) + 17 L-Phenylalanyl-tRNA(Phe) + 17 L-Prolyl-tRNA(Pro) + 23 L-Seryl-tRNA(Ser) + 20 L-Threonyl-tRNA(Thr) + 11 L-Tryptophanyl-tRNA(Trp) + 21 L-Valyl-tRNA(Val) + 16 L-Aspartyl-tRNA(Asp) + 6 L-Glutamyl-tRNA(Glu) => 1466 H+ + 1466 Phosphate + 733 ADP + 733 GDP + 16 tRNA(Tyr) + 31 tRNA(Ala) + 18 tRNA(Arg) + 13 tRNA(Asn) + 6 tRNA(Cys) + 11 tRNA(Gln) + 30 tRNA(Gly) + 5 tRNA(His) + 23 tRNA(Ile) + 48 tRNA(Leu) + 20 tRNA(Lys) + 14 tRNA(Met) + 17 tRNA(Phe) + 17 tRNA(Pro) + 23 tRNA(Ser) + 20 tRNA(Thr) + 11 tRNA(Trp) + 21 tRNA(Val) + 16 tRNA(Asp) + 6 tRNA (Glu) + PAS_chr3_0291_peptide  (cytoplasm)

15824. r_PAS_chr3_0294_peptide_translation
   1810 H2O + 905 ATP + 905 GTP + 12 L-Tyrosyl-tRNA(Tyr) + 28 L-Alanyl-tRNA(Ala) + 25 L-Arginyl-tRNA(Arg) + 30 L-Asparaginyl-tRNA(Asn) + 7 L-Cysteinyl-tRNA(Cys) + 18 L-Glutaminyl-tRNA(Gln) + 30 Glycyl-tRNA(Gly) + 9 L-Histidyl-tRNA(His) + 37 L-Isoleucyl-tRNA(Ile) + 42 L-Leucyl-tRNA(Leu) + 25 L-Lysine-tRNA (Lys) + 9 L-Methionyl-tRNA (Met) + 11 L-Phenylalanyl-tRNA(Phe) + 18 L-Prolyl-tRNA(Pro) + 22 L-Seryl-tRNA(Ser) + 25 L-Threonyl-tRNA(Thr) + 2 L-Tryptophanyl-tRNA(Trp) + 39 L-Valyl-tRNA(Val) + 27 L-Aspartyl-tRNA(Asp) + 36 L-Glutamyl-tRNA(Glu) => 1810 H+ + 1810 Phosphate + 905 ADP + 905 GDP + 12 tRNA(Tyr) + 28 tRNA(Ala) + 25 tRNA(Arg) + 30 tRNA(Asn) + 7 tRNA(Cys) + 18 tRNA(Gln) + 30 tRNA(Gly) + 9 tRNA(His) + 37 tRNA(Ile) + 42 tRNA(Leu) + 25 tRNA(Lys) + 9 tRNA(Met) + 11 tRNA(Phe) + 18 tRNA(Pro) + 22 tRNA(Ser) + 25 tRNA(Thr) + 2 tRNA(Trp) + 39 tRNA(Val) + 27 tRNA(Asp) + 36 tRNA (Glu) + PAS_chr3_0294_peptide  (cytoplasm)

15825. r_PAS_chr3_0295_peptide_translation
   3326 H2O + 1663 ATP + 1663 GTP + 21 L-Tyrosyl-tRNA(Tyr) + 41 L-Alanyl-tRNA(Ala) + 28 L-Arginyl-tRNA(Arg) + 40 L-Asparaginyl-tRNA(Asn) + 5 L-Cysteinyl-tRNA(Cys) + 35 L-Glutaminyl-tRNA(Gln) + 63 Glycyl-tRNA(Gly) + 17 L-Histidyl-tRNA(His) + 65 L-Isoleucyl-tRNA(Ile) + 88 L-Leucyl-tRNA(Leu) + 54 L-Lysine-tRNA (Lys) + 14 L-Methionyl-tRNA (Met) + 44 L-Phenylalanyl-tRNA(Phe) + 31 L-Prolyl-tRNA(Pro) + 107 L-Seryl-tRNA(Ser) + 41 L-Threonyl-tRNA(Thr) + 5 L-Tryptophanyl-tRNA(Trp) + 51 L-Valyl-tRNA(Val) + 43 L-Aspartyl-tRNA(Asp) + 38 L-Glutamyl-tRNA(Glu) => 3326 H+ + 3326 Phosphate + 1663 ADP + 1663 GDP + 21 tRNA(Tyr) + 41 tRNA(Ala) + 28 tRNA(Arg) + 40 tRNA(Asn) + 5 tRNA(Cys) + 35 tRNA(Gln) + 63 tRNA(Gly) + 17 tRNA(His) + 65 tRNA(Ile) + 88 tRNA(Leu) + 54 tRNA(Lys) + 14 tRNA(Met) + 44 tRNA(Phe) + 31 tRNA(Pro) + 107 tRNA(Ser) + 41 tRNA(Thr) + 5 tRNA(Trp) + 51 tRNA(Val) + 43 tRNA(Asp) + 38 tRNA (Glu) + PAS_chr3_0295_peptide  (cytoplasm)

15826. r_PAS_chr3_0305_peptide_translation
   1254 H2O + 627 ATP + 627 GTP + 14 L-Tyrosyl-tRNA(Tyr) + 17 L-Alanyl-tRNA(Ala) + 14 L-Arginyl-tRNA(Arg) + 15 L-Asparaginyl-tRNA(Asn) + 3 L-Cysteinyl-tRNA(Cys) + 8 L-Glutaminyl-tRNA(Gln) + 16 Glycyl-tRNA(Gly) + 10 L-Histidyl-tRNA(His) + 17 L-Isoleucyl-tRNA(Ile) + 42 L-Leucyl-tRNA(Leu) + 25 L-Lysine-tRNA (Lys) + 8 L-Methionyl-tRNA (Met) + 16 L-Phenylalanyl-tRNA(Phe) + 11 L-Prolyl-tRNA(Pro) + 20 L-Seryl-tRNA(Ser) + 15 L-Threonyl-tRNA(Thr) + 6 L-Tryptophanyl-tRNA(Trp) + 25 L-Valyl-tRNA(Val) + 21 L-Aspartyl-tRNA(Asp) + 10 L-Glutamyl-tRNA(Glu) => 1254 H+ + 1254 Phosphate + 627 ADP + 627 GDP + 14 tRNA(Tyr) + 17 tRNA(Ala) + 14 tRNA(Arg) + 15 tRNA(Asn) + 3 tRNA(Cys) + 8 tRNA(Gln) + 16 tRNA(Gly) + 10 tRNA(His) + 17 tRNA(Ile) + 42 tRNA(Leu) + 25 tRNA(Lys) + 8 tRNA(Met) + 16 tRNA(Phe) + 11 tRNA(Pro) + 20 tRNA(Ser) + 15 tRNA(Thr) + 6 tRNA(Trp) + 25 tRNA(Val) + 21 tRNA(Asp) + 10 tRNA (Glu) + PAS_chr3_0305_peptide  (cytoplasm)

15827. r_PAS_chr3_0306_peptide_translation
   2390 H2O + 1195 ATP + 1195 GTP + 34 L-Tyrosyl-tRNA(Tyr) + 35 L-Alanyl-tRNA(Ala) + 30 L-Arginyl-tRNA(Arg) + 36 L-Asparaginyl-tRNA(Asn) + 17 L-Cysteinyl-tRNA(Cys) + 11 L-Glutaminyl-tRNA(Gln) + 32 Glycyl-tRNA(Gly) + 7 L-Histidyl-tRNA(His) + 37 L-Isoleucyl-tRNA(Ile) + 47 L-Leucyl-tRNA(Leu) + 34 L-Lysine-tRNA (Lys) + 15 L-Methionyl-tRNA (Met) + 31 L-Phenylalanyl-tRNA(Phe) + 30 L-Prolyl-tRNA(Pro) + 49 L-Seryl-tRNA(Ser) + 34 L-Threonyl-tRNA(Thr) + 6 L-Tryptophanyl-tRNA(Trp) + 37 L-Valyl-tRNA(Val) + 37 L-Aspartyl-tRNA(Asp) + 38 L-Glutamyl-tRNA(Glu) => 2390 H+ + 2390 Phosphate + 1195 ADP + 1195 GDP + 34 tRNA(Tyr) + 35 tRNA(Ala) + 30 tRNA(Arg) + 36 tRNA(Asn) + 17 tRNA(Cys) + 11 tRNA(Gln) + 32 tRNA(Gly) + 7 tRNA(His) + 37 tRNA(Ile) + 47 tRNA(Leu) + 34 tRNA(Lys) + 15 tRNA(Met) + 31 tRNA(Phe) + 30 tRNA(Pro) + 49 tRNA(Ser) + 34 tRNA(Thr) + 6 tRNA(Trp) + 37 tRNA(Val) + 37 tRNA(Asp) + 38 tRNA (Glu) + PAS_chr3_0306_peptide  (cytoplasm)

15828. r_PAS_chr3_0317_peptide_translation
   1774 H2O + 887 ATP + 887 GTP + 19 L-Tyrosyl-tRNA(Tyr) + 22 L-Alanyl-tRNA(Ala) + 20 L-Arginyl-tRNA(Arg) + 17 L-Asparaginyl-tRNA(Asn) + 10 L-Cysteinyl-tRNA(Cys) + 12 L-Glutaminyl-tRNA(Gln) + 20 Glycyl-tRNA(Gly) + 12 L-Histidyl-tRNA(His) + 30 L-Isoleucyl-tRNA(Ile) + 54 L-Leucyl-tRNA(Leu) + 30 L-Lysine-tRNA (Lys) + 10 L-Methionyl-tRNA (Met) + 23 L-Phenylalanyl-tRNA(Phe) + 19 L-Prolyl-tRNA(Pro) + 27 L-Seryl-tRNA(Ser) + 23 L-Threonyl-tRNA(Thr) + 3 L-Tryptophanyl-tRNA(Trp) + 29 L-Valyl-tRNA(Val) + 31 L-Aspartyl-tRNA(Asp) + 32 L-Glutamyl-tRNA(Glu) => 1774 H+ + 1774 Phosphate + 887 ADP + 887 GDP + 19 tRNA(Tyr) + 22 tRNA(Ala) + 20 tRNA(Arg) + 17 tRNA(Asn) + 10 tRNA(Cys) + 12 tRNA(Gln) + 20 tRNA(Gly) + 12 tRNA(His) + 30 tRNA(Ile) + 54 tRNA(Leu) + 30 tRNA(Lys) + 10 tRNA(Met) + 23 tRNA(Phe) + 19 tRNA(Pro) + 27 tRNA(Ser) + 23 tRNA(Thr) + 3 tRNA(Trp) + 29 tRNA(Val) + 31 tRNA(Asp) + 32 tRNA (Glu) + PAS_chr3_0317_peptide  (cytoplasm)

15829. r_PAS_chr3_0330_peptide_translation
   1106 H2O + 553 ATP + 553 GTP + 13 L-Tyrosyl-tRNA(Tyr) + 12 L-Alanyl-tRNA(Ala) + 13 L-Arginyl-tRNA(Arg) + 17 L-Asparaginyl-tRNA(Asn) + 4 L-Cysteinyl-tRNA(Cys) + 12 L-Glutaminyl-tRNA(Gln) + 19 Glycyl-tRNA(Gly) + 6 L-Histidyl-tRNA(His) + 12 L-Isoleucyl-tRNA(Ile) + 22 L-Leucyl-tRNA(Leu) + 16 L-Lysine-tRNA (Lys) + 4 L-Methionyl-tRNA (Met) + 19 L-Phenylalanyl-tRNA(Phe) + 9 L-Prolyl-tRNA(Pro) + 17 L-Seryl-tRNA(Ser) + 14 L-Threonyl-tRNA(Thr) + 7 L-Tryptophanyl-tRNA(Trp) + 21 L-Valyl-tRNA(Val) + 19 L-Aspartyl-tRNA(Asp) + 20 L-Glutamyl-tRNA(Glu) => 1106 H+ + 1106 Phosphate + 553 ADP + 553 GDP + 13 tRNA(Tyr) + 12 tRNA(Ala) + 13 tRNA(Arg) + 17 tRNA(Asn) + 4 tRNA(Cys) + 12 tRNA(Gln) + 19 tRNA(Gly) + 6 tRNA(His) + 12 tRNA(Ile) + 22 tRNA(Leu) + 16 tRNA(Lys) + 4 tRNA(Met) + 19 tRNA(Phe) + 9 tRNA(Pro) + 17 tRNA(Ser) + 14 tRNA(Thr) + 7 tRNA(Trp) + 21 tRNA(Val) + 19 tRNA(Asp) + 20 tRNA (Glu) + PAS_chr3_0330_peptide  (cytoplasm)

15830. r_PAS_chr3_0342_peptide_translation
   3038 H2O + 1519 ATP + 1519 GTP + 14 L-Tyrosyl-tRNA(Tyr) + 45 L-Alanyl-tRNA(Ala) + 35 L-Arginyl-tRNA(Arg) + 44 L-Asparaginyl-tRNA(Asn) + 2 L-Cysteinyl-tRNA(Cys) + 29 L-Glutaminyl-tRNA(Gln) + 56 Glycyl-tRNA(Gly) + 15 L-Histidyl-tRNA(His) + 62 L-Isoleucyl-tRNA(Ile) + 74 L-Leucyl-tRNA(Leu) + 52 L-Lysine-tRNA (Lys) + 18 L-Methionyl-tRNA (Met) + 41 L-Phenylalanyl-tRNA(Phe) + 31 L-Prolyl-tRNA(Pro) + 63 L-Seryl-tRNA(Ser) + 33 L-Threonyl-tRNA(Thr) + 3 L-Tryptophanyl-tRNA(Trp) + 51 L-Valyl-tRNA(Val) + 45 L-Aspartyl-tRNA(Asp) + 46 L-Glutamyl-tRNA(Glu) => 3038 H+ + 3038 Phosphate + 1519 ADP + 1519 GDP + 14 tRNA(Tyr) + 45 tRNA(Ala) + 35 tRNA(Arg) + 44 tRNA(Asn) + 2 tRNA(Cys) + 29 tRNA(Gln) + 56 tRNA(Gly) + 15 tRNA(His) + 62 tRNA(Ile) + 74 tRNA(Leu) + 52 tRNA(Lys) + 18 tRNA(Met) + 41 tRNA(Phe) + 31 tRNA(Pro) + 63 tRNA(Ser) + 33 tRNA(Thr) + 3 tRNA(Trp) + 51 tRNA(Val) + 45 tRNA(Asp) + 46 tRNA (Glu) + PAS_chr3_0342_peptide  (cytoplasm)

15831. r_PAS_chr3_0349_peptide_translation
   1082 H2O + 541 ATP + 541 GTP + 9 L-Tyrosyl-tRNA(Tyr) + 31 L-Alanyl-tRNA(Ala) + 14 L-Arginyl-tRNA(Arg) + 10 L-Asparaginyl-tRNA(Asn) + L-Cysteinyl-tRNA(Cys) + 8 L-Glutaminyl-tRNA(Gln) + 24 Glycyl-tRNA(Gly) + 2 L-Histidyl-tRNA(His) + 23 L-Isoleucyl-tRNA(Ile) + 28 L-Leucyl-tRNA(Leu) + 19 L-Lysine-tRNA (Lys) + 4 L-Methionyl-tRNA (Met) + 7 L-Phenylalanyl-tRNA(Phe) + 8 L-Prolyl-tRNA(Pro) + 17 L-Seryl-tRNA(Ser) + 14 L-Threonyl-tRNA(Thr) + L-Tryptophanyl-tRNA(Trp) + 19 L-Valyl-tRNA(Val) + 11 L-Aspartyl-tRNA(Asp) + 20 L-Glutamyl-tRNA(Glu) => 1082 H+ + 1082 Phosphate + 541 ADP + 541 GDP + 9 tRNA(Tyr) + 31 tRNA(Ala) + 14 tRNA(Arg) + 10 tRNA(Asn) + tRNA(Cys) + 8 tRNA(Gln) + 24 tRNA(Gly) + 2 tRNA(His) + 23 tRNA(Ile) + 28 tRNA(Leu) + 19 tRNA(Lys) + 4 tRNA(Met) + 7 tRNA(Phe) + 8 tRNA(Pro) + 17 tRNA(Ser) + 14 tRNA(Thr) + tRNA(Trp) + 19 tRNA(Val) + 11 tRNA(Asp) + 20 tRNA (Glu) + PAS_chr3_0349_peptide  (cytoplasm)

15832. r_PAS_chr3_0354_peptide_translation
   2174 H2O + 1087 ATP + 1087 GTP + 25 L-Tyrosyl-tRNA(Tyr) + 28 L-Alanyl-tRNA(Ala) + 29 L-Arginyl-tRNA(Arg) + 29 L-Asparaginyl-tRNA(Asn) + 11 L-Cysteinyl-tRNA(Cys) + 23 L-Glutaminyl-tRNA(Gln) + 23 Glycyl-tRNA(Gly) + 20 L-Histidyl-tRNA(His) + 32 L-Isoleucyl-tRNA(Ile) + 65 L-Leucyl-tRNA(Leu) + 37 L-Lysine-tRNA (Lys) + 12 L-Methionyl-tRNA (Met) + 24 L-Phenylalanyl-tRNA(Phe) + 22 L-Prolyl-tRNA(Pro) + 42 L-Seryl-tRNA(Ser) + 32 L-Threonyl-tRNA(Thr) + 7 L-Tryptophanyl-tRNA(Trp) + 31 L-Valyl-tRNA(Val) + 24 L-Aspartyl-tRNA(Asp) + 27 L-Glutamyl-tRNA(Glu) => 2174 H+ + 2174 Phosphate + 1087 ADP + 1087 GDP + 25 tRNA(Tyr) + 28 tRNA(Ala) + 29 tRNA(Arg) + 29 tRNA(Asn) + 11 tRNA(Cys) + 23 tRNA(Gln) + 23 tRNA(Gly) + 20 tRNA(His) + 32 tRNA(Ile) + 65 tRNA(Leu) + 37 tRNA(Lys) + 12 tRNA(Met) + 24 tRNA(Phe) + 22 tRNA(Pro) + 42 tRNA(Ser) + 32 tRNA(Thr) + 7 tRNA(Trp) + 31 tRNA(Val) + 24 tRNA(Asp) + 27 tRNA (Glu) + PAS_chr3_0354_peptide  (cytoplasm)

15833. r_PAS_chr3_0357_peptide_translation
   2042 H2O + 1021 ATP + 1021 GTP + 19 L-Tyrosyl-tRNA(Tyr) + 38 L-Alanyl-tRNA(Ala) + 26 L-Arginyl-tRNA(Arg) + 28 L-Asparaginyl-tRNA(Asn) + 8 L-Cysteinyl-tRNA(Cys) + 13 L-Glutaminyl-tRNA(Gln) + 36 Glycyl-tRNA(Gly) + 10 L-Histidyl-tRNA(His) + 35 L-Isoleucyl-tRNA(Ile) + 59 L-Leucyl-tRNA(Leu) + 25 L-Lysine-tRNA (Lys) + 12 L-Methionyl-tRNA (Met) + 29 L-Phenylalanyl-tRNA(Phe) + 27 L-Prolyl-tRNA(Pro) + 32 L-Seryl-tRNA(Ser) + 28 L-Threonyl-tRNA(Thr) + 11 L-Tryptophanyl-tRNA(Trp) + 30 L-Valyl-tRNA(Val) + 23 L-Aspartyl-tRNA(Asp) + 21 L-Glutamyl-tRNA(Glu) => 2042 H+ + 2042 Phosphate + 1021 ADP + 1021 GDP + 19 tRNA(Tyr) + 38 tRNA(Ala) + 26 tRNA(Arg) + 28 tRNA(Asn) + 8 tRNA(Cys) + 13 tRNA(Gln) + 36 tRNA(Gly) + 10 tRNA(His) + 35 tRNA(Ile) + 59 tRNA(Leu) + 25 tRNA(Lys) + 12 tRNA(Met) + 29 tRNA(Phe) + 27 tRNA(Pro) + 32 tRNA(Ser) + 28 tRNA(Thr) + 11 tRNA(Trp) + 30 tRNA(Val) + 23 tRNA(Asp) + 21 tRNA (Glu) + PAS_chr3_0357_peptide  (cytoplasm)

15834. r_PAS_chr3_0361_peptide_translation
   882 H2O + 441 ATP + 441 GTP + 6 L-Tyrosyl-tRNA(Tyr) + 14 L-Alanyl-tRNA(Ala) + 5 L-Arginyl-tRNA(Arg) + 11 L-Asparaginyl-tRNA(Asn) + 2 L-Cysteinyl-tRNA(Cys) + 7 L-Glutaminyl-tRNA(Gln) + 13 Glycyl-tRNA(Gly) + 8 L-Histidyl-tRNA(His) + 13 L-Isoleucyl-tRNA(Ile) + 22 L-Leucyl-tRNA(Leu) + 17 L-Lysine-tRNA (Lys) + 2 L-Methionyl-tRNA (Met) + 10 L-Phenylalanyl-tRNA(Phe) + 11 L-Prolyl-tRNA(Pro) + 17 L-Seryl-tRNA(Ser) + 11 L-Threonyl-tRNA(Thr) + 5 L-Tryptophanyl-tRNA(Trp) + 14 L-Valyl-tRNA(Val) + 15 L-Aspartyl-tRNA(Asp) + 17 L-Glutamyl-tRNA(Glu) => 882 H+ + 882 Phosphate + 441 ADP + 441 GDP + 6 tRNA(Tyr) + 14 tRNA(Ala) + 5 tRNA(Arg) + 11 tRNA(Asn) + 2 tRNA(Cys) + 7 tRNA(Gln) + 13 tRNA(Gly) + 8 tRNA(His) + 13 tRNA(Ile) + 22 tRNA(Leu) + 17 tRNA(Lys) + 2 tRNA(Met) + 10 tRNA(Phe) + 11 tRNA(Pro) + 17 tRNA(Ser) + 11 tRNA(Thr) + 5 tRNA(Trp) + 14 tRNA(Val) + 15 tRNA(Asp) + 17 tRNA (Glu) + PAS_chr3_0361_peptide  (cytoplasm)

15835. r_PAS_chr3_0365_peptide_translation
   2594 H2O + 1297 ATP + 1297 GTP + 7 L-Tyrosyl-tRNA(Tyr) + 66 L-Alanyl-tRNA(Ala) + 29 L-Arginyl-tRNA(Arg) + 33 L-Asparaginyl-tRNA(Asn) + L-Cysteinyl-tRNA(Cys) + 19 L-Glutaminyl-tRNA(Gln) + 45 Glycyl-tRNA(Gly) + 5 L-Histidyl-tRNA(His) + 45 L-Isoleucyl-tRNA(Ile) + 45 L-Leucyl-tRNA(Leu) + 55 L-Lysine-tRNA (Lys) + 10 L-Methionyl-tRNA (Met) + 21 L-Phenylalanyl-tRNA(Phe) + 24 L-Prolyl-tRNA(Pro) + 50 L-Seryl-tRNA(Ser) + 38 L-Threonyl-tRNA(Thr) + L-Tryptophanyl-tRNA(Trp) + 59 L-Valyl-tRNA(Val) + 40 L-Aspartyl-tRNA(Asp) + 55 L-Glutamyl-tRNA(Glu) => 2594 H+ + 2594 Phosphate + 1297 ADP + 1297 GDP + 7 tRNA(Tyr) + 66 tRNA(Ala) + 29 tRNA(Arg) + 33 tRNA(Asn) + tRNA(Cys) + 19 tRNA(Gln) + 45 tRNA(Gly) + 5 tRNA(His) + 45 tRNA(Ile) + 45 tRNA(Leu) + 55 tRNA(Lys) + 10 tRNA(Met) + 21 tRNA(Phe) + 24 tRNA(Pro) + 50 tRNA(Ser) + 38 tRNA(Thr) + tRNA(Trp) + 59 tRNA(Val) + 40 tRNA(Asp) + 55 tRNA (Glu) + PAS_chr3_0365_peptide  (cytoplasm)

15836. r_PAS_chr3_0366_peptide_translation
   1546 H2O + 773 ATP + 773 GTP + 14 L-Tyrosyl-tRNA(Tyr) + 19 L-Alanyl-tRNA(Ala) + 17 L-Arginyl-tRNA(Arg) + 18 L-Asparaginyl-tRNA(Asn) + 4 L-Cysteinyl-tRNA(Cys) + 20 L-Glutaminyl-tRNA(Gln) + 19 Glycyl-tRNA(Gly) + 9 L-Histidyl-tRNA(His) + 24 L-Isoleucyl-tRNA(Ile) + 38 L-Leucyl-tRNA(Leu) + 29 L-Lysine-tRNA (Lys) + 5 L-Methionyl-tRNA (Met) + 18 L-Phenylalanyl-tRNA(Phe) + 26 L-Prolyl-tRNA(Pro) + 18 L-Seryl-tRNA(Ser) + 19 L-Threonyl-tRNA(Thr) + 6 L-Tryptophanyl-tRNA(Trp) + 25 L-Valyl-tRNA(Val) + 26 L-Aspartyl-tRNA(Asp) + 32 L-Glutamyl-tRNA(Glu) => 1546 H+ + 1546 Phosphate + 773 ADP + 773 GDP + 14 tRNA(Tyr) + 19 tRNA(Ala) + 17 tRNA(Arg) + 18 tRNA(Asn) + 4 tRNA(Cys) + 20 tRNA(Gln) + 19 tRNA(Gly) + 9 tRNA(His) + 24 tRNA(Ile) + 38 tRNA(Leu) + 29 tRNA(Lys) + 5 tRNA(Met) + 18 tRNA(Phe) + 26 tRNA(Pro) + 18 tRNA(Ser) + 19 tRNA(Thr) + 6 tRNA(Trp) + 25 tRNA(Val) + 26 tRNA(Asp) + 32 tRNA (Glu) + PAS_chr3_0366_peptide  (cytoplasm)

15837. r_PAS_chr3_0368_peptide_translation
   4874 H2O + 2437 ATP + 2437 GTP + 36 L-Tyrosyl-tRNA(Tyr) + 81 L-Alanyl-tRNA(Ala) + 38 L-Arginyl-tRNA(Arg) + 43 L-Asparaginyl-tRNA(Asn) + 20 L-Cysteinyl-tRNA(Cys) + 39 L-Glutaminyl-tRNA(Gln) + 68 Glycyl-tRNA(Gly) + 27 L-Histidyl-tRNA(His) + 90 L-Isoleucyl-tRNA(Ile) + 130 L-Leucyl-tRNA(Leu) + 83 L-Lysine-tRNA (Lys) + 34 L-Methionyl-tRNA (Met) + 66 L-Phenylalanyl-tRNA(Phe) + 66 L-Prolyl-tRNA(Pro) + 92 L-Seryl-tRNA(Ser) + 67 L-Threonyl-tRNA(Thr) + 15 L-Tryptophanyl-tRNA(Trp) + 83 L-Valyl-tRNA(Val) + 62 L-Aspartyl-tRNA(Asp) + 78 L-Glutamyl-tRNA(Glu) => 4874 H+ + 4874 Phosphate + 2437 ADP + 2437 GDP + 36 tRNA(Tyr) + 81 tRNA(Ala) + 38 tRNA(Arg) + 43 tRNA(Asn) + 20 tRNA(Cys) + 39 tRNA(Gln) + 68 tRNA(Gly) + 27 tRNA(His) + 90 tRNA(Ile) + 130 tRNA(Leu) + 83 tRNA(Lys) + 34 tRNA(Met) + 66 tRNA(Phe) + 66 tRNA(Pro) + 92 tRNA(Ser) + 67 tRNA(Thr) + 15 tRNA(Trp) + 83 tRNA(Val) + 62 tRNA(Asp) + 78 tRNA (Glu) + PAS_chr3_0368_peptide  (cytoplasm)

15838. r_PAS_chr3_0369_peptide_translation
   2070 H2O + 1035 ATP + 1035 GTP + 22 L-Tyrosyl-tRNA(Tyr) + 23 L-Alanyl-tRNA(Ala) + 19 L-Arginyl-tRNA(Arg) + 25 L-Asparaginyl-tRNA(Asn) + 8 L-Cysteinyl-tRNA(Cys) + 13 L-Glutaminyl-tRNA(Gln) + 27 Glycyl-tRNA(Gly) + 10 L-Histidyl-tRNA(His) + 34 L-Isoleucyl-tRNA(Ile) + 83 L-Leucyl-tRNA(Leu) + 22 L-Lysine-tRNA (Lys) + 7 L-Methionyl-tRNA (Met) + 40 L-Phenylalanyl-tRNA(Phe) + 22 L-Prolyl-tRNA(Pro) + 48 L-Seryl-tRNA(Ser) + 34 L-Threonyl-tRNA(Thr) + 10 L-Tryptophanyl-tRNA(Trp) + 43 L-Valyl-tRNA(Val) + 13 L-Aspartyl-tRNA(Asp) + 14 L-Glutamyl-tRNA(Glu) => 2070 H+ + 2070 Phosphate + 1035 ADP + 1035 GDP + 22 tRNA(Tyr) + 23 tRNA(Ala) + 19 tRNA(Arg) + 25 tRNA(Asn) + 8 tRNA(Cys) + 13 tRNA(Gln) + 27 tRNA(Gly) + 10 tRNA(His) + 34 tRNA(Ile) + 83 tRNA(Leu) + 22 tRNA(Lys) + 7 tRNA(Met) + 40 tRNA(Phe) + 22 tRNA(Pro) + 48 tRNA(Ser) + 34 tRNA(Thr) + 10 tRNA(Trp) + 43 tRNA(Val) + 13 tRNA(Asp) + 14 tRNA (Glu) + PAS_chr3_0369_peptide  (cytoplasm)

15839. r_PAS_chr3_0371_peptide_translation
   1538 H2O + 769 ATP + 769 GTP + 26 L-Tyrosyl-tRNA(Tyr) + 34 L-Alanyl-tRNA(Ala) + 15 L-Arginyl-tRNA(Arg) + 12 L-Asparaginyl-tRNA(Asn) + 2 L-Cysteinyl-tRNA(Cys) + 14 L-Glutaminyl-tRNA(Gln) + 32 Glycyl-tRNA(Gly) + 9 L-Histidyl-tRNA(His) + 11 L-Isoleucyl-tRNA(Ile) + 25 L-Leucyl-tRNA(Leu) + 30 L-Lysine-tRNA (Lys) + 14 L-Methionyl-tRNA (Met) + 16 L-Phenylalanyl-tRNA(Phe) + 13 L-Prolyl-tRNA(Pro) + 16 L-Seryl-tRNA(Ser) + 26 L-Threonyl-tRNA(Thr) + 5 L-Tryptophanyl-tRNA(Trp) + 29 L-Valyl-tRNA(Val) + 24 L-Aspartyl-tRNA(Asp) + 31 L-Glutamyl-tRNA(Glu) => 1538 H+ + 1538 Phosphate + 769 ADP + 769 GDP + 26 tRNA(Tyr) + 34 tRNA(Ala) + 15 tRNA(Arg) + 12 tRNA(Asn) + 2 tRNA(Cys) + 14 tRNA(Gln) + 32 tRNA(Gly) + 9 tRNA(His) + 11 tRNA(Ile) + 25 tRNA(Leu) + 30 tRNA(Lys) + 14 tRNA(Met) + 16 tRNA(Phe) + 13 tRNA(Pro) + 16 tRNA(Ser) + 26 tRNA(Thr) + 5 tRNA(Trp) + 29 tRNA(Val) + 24 tRNA(Asp) + 31 tRNA (Glu) + PAS_chr3_0371_peptide  (cytoplasm)

15840. r_PAS_chr3_0376_peptide_translation
   2618 H2O + 1309 ATP + 1309 GTP + 16 L-Tyrosyl-tRNA(Tyr) + 39 L-Alanyl-tRNA(Ala) + 37 L-Arginyl-tRNA(Arg) + 17 L-Asparaginyl-tRNA(Asn) + 10 L-Cysteinyl-tRNA(Cys) + 15 L-Glutaminyl-tRNA(Gln) + 41 Glycyl-tRNA(Gly) + 12 L-Histidyl-tRNA(His) + 51 L-Isoleucyl-tRNA(Ile) + 54 L-Leucyl-tRNA(Leu) + 55 L-Lysine-tRNA (Lys) + 12 L-Methionyl-tRNA (Met) + 35 L-Phenylalanyl-tRNA(Phe) + 30 L-Prolyl-tRNA(Pro) + 37 L-Seryl-tRNA(Ser) + 37 L-Threonyl-tRNA(Thr) + 6 L-Tryptophanyl-tRNA(Trp) + 37 L-Valyl-tRNA(Val) + 47 L-Aspartyl-tRNA(Asp) + 66 L-Glutamyl-tRNA(Glu) => 2618 H+ + 2618 Phosphate + 1309 ADP + 1309 GDP + 16 tRNA(Tyr) + 39 tRNA(Ala) + 37 tRNA(Arg) + 17 tRNA(Asn) + 10 tRNA(Cys) + 15 tRNA(Gln) + 41 tRNA(Gly) + 12 tRNA(His) + 51 tRNA(Ile) + 54 tRNA(Leu) + 55 tRNA(Lys) + 12 tRNA(Met) + 35 tRNA(Phe) + 30 tRNA(Pro) + 37 tRNA(Ser) + 37 tRNA(Thr) + 6 tRNA(Trp) + 37 tRNA(Val) + 47 tRNA(Asp) + 66 tRNA (Glu) + PAS_chr3_0376_peptide  (cytoplasm)

15841. r_PAS_chr3_0377_peptide_translation
   1642 H2O + 821 ATP + 821 GTP + 18 L-Tyrosyl-tRNA(Tyr) + 35 L-Alanyl-tRNA(Ala) + 22 L-Arginyl-tRNA(Arg) + 23 L-Asparaginyl-tRNA(Asn) + 15 L-Glutaminyl-tRNA(Gln) + 34 Glycyl-tRNA(Gly) + 6 L-Histidyl-tRNA(His) + 25 L-Isoleucyl-tRNA(Ile) + 34 L-Leucyl-tRNA(Leu) + 27 L-Lysine-tRNA (Lys) + 2 L-Methionyl-tRNA (Met) + 14 L-Phenylalanyl-tRNA(Phe) + 16 L-Prolyl-tRNA(Pro) + 22 L-Seryl-tRNA(Ser) + 25 L-Threonyl-tRNA(Thr) + 7 L-Tryptophanyl-tRNA(Trp) + 33 L-Valyl-tRNA(Val) + 25 L-Aspartyl-tRNA(Asp) + 27 L-Glutamyl-tRNA(Glu) => 1642 H+ + 1642 Phosphate + 821 ADP + 821 GDP + 18 tRNA(Tyr) + 35 tRNA(Ala) + 22 tRNA(Arg) + 23 tRNA(Asn) + 15 tRNA(Gln) + 34 tRNA(Gly) + 6 tRNA(His) + 25 tRNA(Ile) + 34 tRNA(Leu) + 27 tRNA(Lys) + 2 tRNA(Met) + 14 tRNA(Phe) + 16 tRNA(Pro) + 22 tRNA(Ser) + 25 tRNA(Thr) + 7 tRNA(Trp) + 33 tRNA(Val) + 25 tRNA(Asp) + 27 tRNA (Glu) + PAS_chr3_0377_peptide  (cytoplasm)

15842. r_PAS_chr3_0381_peptide_translation
   1058 H2O + 529 ATP + 529 GTP + 8 L-Tyrosyl-tRNA(Tyr) + 20 L-Alanyl-tRNA(Ala) + 13 L-Arginyl-tRNA(Arg) + 6 L-Asparaginyl-tRNA(Asn) + 2 L-Cysteinyl-tRNA(Cys) + 13 L-Glutaminyl-tRNA(Gln) + 27 Glycyl-tRNA(Gly) + 6 L-Histidyl-tRNA(His) + 21 L-Isoleucyl-tRNA(Ile) + 24 L-Leucyl-tRNA(Leu) + 19 L-Lysine-tRNA (Lys) + 6 L-Methionyl-tRNA (Met) + 11 L-Phenylalanyl-tRNA(Phe) + 6 L-Prolyl-tRNA(Pro) + 13 L-Seryl-tRNA(Ser) + 18 L-Threonyl-tRNA(Thr) + 3 L-Tryptophanyl-tRNA(Trp) + 13 L-Valyl-tRNA(Val) + 18 L-Aspartyl-tRNA(Asp) + 17 L-Glutamyl-tRNA(Glu) => 1058 H+ + 1058 Phosphate + 529 ADP + 529 GDP + 8 tRNA(Tyr) + 20 tRNA(Ala) + 13 tRNA(Arg) + 6 tRNA(Asn) + 2 tRNA(Cys) + 13 tRNA(Gln) + 27 tRNA(Gly) + 6 tRNA(His) + 21 tRNA(Ile) + 24 tRNA(Leu) + 19 tRNA(Lys) + 6 tRNA(Met) + 11 tRNA(Phe) + 6 tRNA(Pro) + 13 tRNA(Ser) + 18 tRNA(Thr) + 3 tRNA(Trp) + 13 tRNA(Val) + 18 tRNA(Asp) + 17 tRNA (Glu) + PAS_chr3_0381_peptide  (cytoplasm)

15843. r_PAS_chr3_0386_peptide_translation
   1658 H2O + 829 ATP + 829 GTP + 28 L-Tyrosyl-tRNA(Tyr) + 23 L-Alanyl-tRNA(Ala) + 18 L-Arginyl-tRNA(Arg) + 10 L-Asparaginyl-tRNA(Asn) + 3 L-Cysteinyl-tRNA(Cys) + 13 L-Glutaminyl-tRNA(Gln) + 24 Glycyl-tRNA(Gly) + 7 L-Histidyl-tRNA(His) + 29 L-Isoleucyl-tRNA(Ile) + 66 L-Leucyl-tRNA(Leu) + 22 L-Lysine-tRNA (Lys) + 9 L-Methionyl-tRNA (Met) + 36 L-Phenylalanyl-tRNA(Phe) + 11 L-Prolyl-tRNA(Pro) + 32 L-Seryl-tRNA(Ser) + 25 L-Threonyl-tRNA(Thr) + 9 L-Tryptophanyl-tRNA(Trp) + 22 L-Valyl-tRNA(Val) + 13 L-Aspartyl-tRNA(Asp) + 14 L-Glutamyl-tRNA(Glu) => 1658 H+ + 1658 Phosphate + 829 ADP + 829 GDP + 28 tRNA(Tyr) + 23 tRNA(Ala) + 18 tRNA(Arg) + 10 tRNA(Asn) + 3 tRNA(Cys) + 13 tRNA(Gln) + 24 tRNA(Gly) + 7 tRNA(His) + 29 tRNA(Ile) + 66 tRNA(Leu) + 22 tRNA(Lys) + 9 tRNA(Met) + 36 tRNA(Phe) + 11 tRNA(Pro) + 32 tRNA(Ser) + 25 tRNA(Thr) + 9 tRNA(Trp) + 22 tRNA(Val) + 13 tRNA(Asp) + 14 tRNA (Glu) + PAS_chr3_0386_peptide  (cytoplasm)

15844. r_PAS_chr3_0388_peptide_translation
   1494 H2O + 747 ATP + 747 GTP + 13 L-Tyrosyl-tRNA(Tyr) + 27 L-Alanyl-tRNA(Ala) + 18 L-Arginyl-tRNA(Arg) + 21 L-Asparaginyl-tRNA(Asn) + 10 L-Cysteinyl-tRNA(Cys) + 7 L-Glutaminyl-tRNA(Gln) + 25 Glycyl-tRNA(Gly) + 11 L-Histidyl-tRNA(His) + 22 L-Isoleucyl-tRNA(Ile) + 28 L-Leucyl-tRNA(Leu) + 22 L-Lysine-tRNA (Lys) + 5 L-Methionyl-tRNA (Met) + 11 L-Phenylalanyl-tRNA(Phe) + 24 L-Prolyl-tRNA(Pro) + 16 L-Seryl-tRNA(Ser) + 31 L-Threonyl-tRNA(Thr) + 3 L-Tryptophanyl-tRNA(Trp) + 31 L-Valyl-tRNA(Val) + 20 L-Aspartyl-tRNA(Asp) + 28 L-Glutamyl-tRNA(Glu) => 1494 H+ + 1494 Phosphate + 747 ADP + 747 GDP + 13 tRNA(Tyr) + 27 tRNA(Ala) + 18 tRNA(Arg) + 21 tRNA(Asn) + 10 tRNA(Cys) + 7 tRNA(Gln) + 25 tRNA(Gly) + 11 tRNA(His) + 22 tRNA(Ile) + 28 tRNA(Leu) + 22 tRNA(Lys) + 5 tRNA(Met) + 11 tRNA(Phe) + 24 tRNA(Pro) + 16 tRNA(Ser) + 31 tRNA(Thr) + 3 tRNA(Trp) + 31 tRNA(Val) + 20 tRNA(Asp) + 28 tRNA (Glu) + PAS_chr3_0388_peptide  (cytoplasm)

15845. r_PAS_chr3_0399_peptide_translation
   1962 H2O + 981 ATP + 981 GTP + 15 L-Tyrosyl-tRNA(Tyr) + 27 L-Alanyl-tRNA(Ala) + 19 L-Arginyl-tRNA(Arg) + 17 L-Asparaginyl-tRNA(Asn) + 12 L-Cysteinyl-tRNA(Cys) + 22 L-Glutaminyl-tRNA(Gln) + 26 Glycyl-tRNA(Gly) + 15 L-Histidyl-tRNA(His) + 35 L-Isoleucyl-tRNA(Ile) + 51 L-Leucyl-tRNA(Leu) + 25 L-Lysine-tRNA (Lys) + 8 L-Methionyl-tRNA (Met) + 19 L-Phenylalanyl-tRNA(Phe) + 27 L-Prolyl-tRNA(Pro) + 42 L-Seryl-tRNA(Ser) + 36 L-Threonyl-tRNA(Thr) + 3 L-Tryptophanyl-tRNA(Trp) + 26 L-Valyl-tRNA(Val) + 39 L-Aspartyl-tRNA(Asp) + 26 L-Glutamyl-tRNA(Glu) => 1962 H+ + 1962 Phosphate + 981 ADP + 981 GDP + 15 tRNA(Tyr) + 27 tRNA(Ala) + 19 tRNA(Arg) + 17 tRNA(Asn) + 12 tRNA(Cys) + 22 tRNA(Gln) + 26 tRNA(Gly) + 15 tRNA(His) + 35 tRNA(Ile) + 51 tRNA(Leu) + 25 tRNA(Lys) + 8 tRNA(Met) + 19 tRNA(Phe) + 27 tRNA(Pro) + 42 tRNA(Ser) + 36 tRNA(Thr) + 3 tRNA(Trp) + 26 tRNA(Val) + 39 tRNA(Asp) + 26 tRNA (Glu) + PAS_chr3_0399_peptide  (cytoplasm)

15846. r_PAS_chr3_0402_peptide_translation
   2558 H2O + 1279 ATP + 1279 GTP + 14 L-Tyrosyl-tRNA(Tyr) + 38 L-Alanyl-tRNA(Ala) + 30 L-Arginyl-tRNA(Arg) + 30 L-Asparaginyl-tRNA(Asn) + 5 L-Cysteinyl-tRNA(Cys) + 39 L-Glutaminyl-tRNA(Gln) + 42 Glycyl-tRNA(Gly) + 6 L-Histidyl-tRNA(His) + 49 L-Isoleucyl-tRNA(Ile) + 62 L-Leucyl-tRNA(Leu) + 44 L-Lysine-tRNA (Lys) + 12 L-Methionyl-tRNA (Met) + 15 L-Phenylalanyl-tRNA(Phe) + 22 L-Prolyl-tRNA(Pro) + 50 L-Seryl-tRNA(Ser) + 45 L-Threonyl-tRNA(Thr) + 3 L-Tryptophanyl-tRNA(Trp) + 46 L-Valyl-tRNA(Val) + 42 L-Aspartyl-tRNA(Asp) + 45 L-Glutamyl-tRNA(Glu) => 2558 H+ + 2558 Phosphate + 1279 ADP + 1279 GDP + 14 tRNA(Tyr) + 38 tRNA(Ala) + 30 tRNA(Arg) + 30 tRNA(Asn) + 5 tRNA(Cys) + 39 tRNA(Gln) + 42 tRNA(Gly) + 6 tRNA(His) + 49 tRNA(Ile) + 62 tRNA(Leu) + 44 tRNA(Lys) + 12 tRNA(Met) + 15 tRNA(Phe) + 22 tRNA(Pro) + 50 tRNA(Ser) + 45 tRNA(Thr) + 3 tRNA(Trp) + 46 tRNA(Val) + 42 tRNA(Asp) + 45 tRNA (Glu) + PAS_chr3_0402_peptide  (cytoplasm)

15847. r_PAS_chr3_0403_peptide_translation
   2694 H2O + 1347 ATP + 1347 GTP + 26 L-Tyrosyl-tRNA(Tyr) + 58 L-Alanyl-tRNA(Ala) + 35 L-Arginyl-tRNA(Arg) + 18 L-Asparaginyl-tRNA(Asn) + 7 L-Cysteinyl-tRNA(Cys) + 14 L-Glutaminyl-tRNA(Gln) + 60 Glycyl-tRNA(Gly) + 17 L-Histidyl-tRNA(His) + 40 L-Isoleucyl-tRNA(Ile) + 49 L-Leucyl-tRNA(Leu) + 38 L-Lysine-tRNA (Lys) + 10 L-Methionyl-tRNA (Met) + 25 L-Phenylalanyl-tRNA(Phe) + 34 L-Prolyl-tRNA(Pro) + 44 L-Seryl-tRNA(Ser) + 35 L-Threonyl-tRNA(Thr) + 13 L-Tryptophanyl-tRNA(Trp) + 59 L-Valyl-tRNA(Val) + 43 L-Aspartyl-tRNA(Asp) + 48 L-Glutamyl-tRNA(Glu) => 2694 H+ + 2694 Phosphate + 1347 ADP + 1347 GDP + 26 tRNA(Tyr) + 58 tRNA(Ala) + 35 tRNA(Arg) + 18 tRNA(Asn) + 7 tRNA(Cys) + 14 tRNA(Gln) + 60 tRNA(Gly) + 17 tRNA(His) + 40 tRNA(Ile) + 49 tRNA(Leu) + 38 tRNA(Lys) + 10 tRNA(Met) + 25 tRNA(Phe) + 34 tRNA(Pro) + 44 tRNA(Ser) + 35 tRNA(Thr) + 13 tRNA(Trp) + 59 tRNA(Val) + 43 tRNA(Asp) + 48 tRNA (Glu) + PAS_chr3_0403_peptide  (cytoplasm)

15848. r_PAS_chr3_0406_peptide_translation
   1382 H2O + 691 ATP + 691 GTP + 15 L-Tyrosyl-tRNA(Tyr) + 19 L-Alanyl-tRNA(Ala) + 18 L-Arginyl-tRNA(Arg) + 14 L-Asparaginyl-tRNA(Asn) + 3 L-Cysteinyl-tRNA(Cys) + 9 L-Glutaminyl-tRNA(Gln) + 36 Glycyl-tRNA(Gly) + 7 L-Histidyl-tRNA(His) + 21 L-Isoleucyl-tRNA(Ile) + 24 L-Leucyl-tRNA(Leu) + 18 L-Lysine-tRNA (Lys) + 10 L-Methionyl-tRNA (Met) + 19 L-Phenylalanyl-tRNA(Phe) + 16 L-Prolyl-tRNA(Pro) + 26 L-Seryl-tRNA(Ser) + 19 L-Threonyl-tRNA(Thr) + 5 L-Tryptophanyl-tRNA(Trp) + 22 L-Valyl-tRNA(Val) + 19 L-Aspartyl-tRNA(Asp) + 25 L-Glutamyl-tRNA(Glu) => 1382 H+ + 1382 Phosphate + 691 ADP + 691 GDP + 15 tRNA(Tyr) + 19 tRNA(Ala) + 18 tRNA(Arg) + 14 tRNA(Asn) + 3 tRNA(Cys) + 9 tRNA(Gln) + 36 tRNA(Gly) + 7 tRNA(His) + 21 tRNA(Ile) + 24 tRNA(Leu) + 18 tRNA(Lys) + 10 tRNA(Met) + 19 tRNA(Phe) + 16 tRNA(Pro) + 26 tRNA(Ser) + 19 tRNA(Thr) + 5 tRNA(Trp) + 22 tRNA(Val) + 19 tRNA(Asp) + 25 tRNA (Glu) + PAS_chr3_0406_peptide  (cytoplasm)

15849. r_PAS_chr3_0408_peptide_translation
   1454 H2O + 727 ATP + 727 GTP + 15 L-Tyrosyl-tRNA(Tyr) + 23 L-Alanyl-tRNA(Ala) + 24 L-Arginyl-tRNA(Arg) + 9 L-Asparaginyl-tRNA(Asn) + 5 L-Cysteinyl-tRNA(Cys) + 11 L-Glutaminyl-tRNA(Gln) + 16 Glycyl-tRNA(Gly) + 16 L-Histidyl-tRNA(His) + 17 L-Isoleucyl-tRNA(Ile) + 41 L-Leucyl-tRNA(Leu) + 27 L-Lysine-tRNA (Lys) + 11 L-Methionyl-tRNA (Met) + 19 L-Phenylalanyl-tRNA(Phe) + 21 L-Prolyl-tRNA(Pro) + 18 L-Seryl-tRNA(Ser) + 24 L-Threonyl-tRNA(Thr) + 3 L-Tryptophanyl-tRNA(Trp) + 18 L-Valyl-tRNA(Val) + 21 L-Aspartyl-tRNA(Asp) + 24 L-Glutamyl-tRNA(Glu) => 1454 H+ + 1454 Phosphate + 727 ADP + 727 GDP + 15 tRNA(Tyr) + 23 tRNA(Ala) + 24 tRNA(Arg) + 9 tRNA(Asn) + 5 tRNA(Cys) + 11 tRNA(Gln) + 16 tRNA(Gly) + 16 tRNA(His) + 17 tRNA(Ile) + 41 tRNA(Leu) + 27 tRNA(Lys) + 11 tRNA(Met) + 19 tRNA(Phe) + 21 tRNA(Pro) + 18 tRNA(Ser) + 24 tRNA(Thr) + 3 tRNA(Trp) + 18 tRNA(Val) + 21 tRNA(Asp) + 24 tRNA (Glu) + PAS_chr3_0408_peptide  (cytoplasm)

15850. r_PAS_chr3_0409_peptide_translation
   3510 H2O + 1755 ATP + 1755 GTP + 16 L-Tyrosyl-tRNA(Tyr) + 55 L-Alanyl-tRNA(Ala) + 40 L-Arginyl-tRNA(Arg) + 39 L-Asparaginyl-tRNA(Asn) + 11 L-Cysteinyl-tRNA(Cys) + 21 L-Glutaminyl-tRNA(Gln) + 62 Glycyl-tRNA(Gly) + 20 L-Histidyl-tRNA(His) + 70 L-Isoleucyl-tRNA(Ile) + 87 L-Leucyl-tRNA(Leu) + 52 L-Lysine-tRNA (Lys) + 16 L-Methionyl-tRNA (Met) + 38 L-Phenylalanyl-tRNA(Phe) + 40 L-Prolyl-tRNA(Pro) + 75 L-Seryl-tRNA(Ser) + 58 L-Threonyl-tRNA(Thr) + 15 L-Tryptophanyl-tRNA(Trp) + 58 L-Valyl-tRNA(Val) + 38 L-Aspartyl-tRNA(Asp) + 66 L-Glutamyl-tRNA(Glu) => 3510 H+ + 3510 Phosphate + 1755 ADP + 1755 GDP + 16 tRNA(Tyr) + 55 tRNA(Ala) + 40 tRNA(Arg) + 39 tRNA(Asn) + 11 tRNA(Cys) + 21 tRNA(Gln) + 62 tRNA(Gly) + 20 tRNA(His) + 70 tRNA(Ile) + 87 tRNA(Leu) + 52 tRNA(Lys) + 16 tRNA(Met) + 38 tRNA(Phe) + 40 tRNA(Pro) + 75 tRNA(Ser) + 58 tRNA(Thr) + 15 tRNA(Trp) + 58 tRNA(Val) + 38 tRNA(Asp) + 66 tRNA (Glu) + PAS_chr3_0409_peptide  (cytoplasm)

15851. r_PAS_chr3_0410_peptide_translation
   1742 H2O + 871 ATP + 871 GTP + 15 L-Tyrosyl-tRNA(Tyr) + 40 L-Alanyl-tRNA(Ala) + 16 L-Arginyl-tRNA(Arg) + 16 L-Asparaginyl-tRNA(Asn) + 7 L-Cysteinyl-tRNA(Cys) + 12 L-Glutaminyl-tRNA(Gln) + 36 Glycyl-tRNA(Gly) + 16 L-Histidyl-tRNA(His) + 33 L-Isoleucyl-tRNA(Ile) + 41 L-Leucyl-tRNA(Leu) + 26 L-Lysine-tRNA (Lys) + 7 L-Methionyl-tRNA (Met) + 11 L-Phenylalanyl-tRNA(Phe) + 25 L-Prolyl-tRNA(Pro) + 29 L-Seryl-tRNA(Ser) + 16 L-Threonyl-tRNA(Thr) + 3 L-Tryptophanyl-tRNA(Trp) + 34 L-Valyl-tRNA(Val) + 23 L-Aspartyl-tRNA(Asp) + 29 L-Glutamyl-tRNA(Glu) => 1742 H+ + 1742 Phosphate + 871 ADP + 871 GDP + 15 tRNA(Tyr) + 40 tRNA(Ala) + 16 tRNA(Arg) + 16 tRNA(Asn) + 7 tRNA(Cys) + 12 tRNA(Gln) + 36 tRNA(Gly) + 16 tRNA(His) + 33 tRNA(Ile) + 41 tRNA(Leu) + 26 tRNA(Lys) + 7 tRNA(Met) + 11 tRNA(Phe) + 25 tRNA(Pro) + 29 tRNA(Ser) + 16 tRNA(Thr) + 3 tRNA(Trp) + 34 tRNA(Val) + 23 tRNA(Asp) + 29 tRNA (Glu) + PAS_chr3_0410_peptide  (cytoplasm)

15852. r_PAS_chr3_0417_peptide_translation
   1870 H2O + 935 ATP + 935 GTP + 18 L-Tyrosyl-tRNA(Tyr) + 37 L-Alanyl-tRNA(Ala) + 18 L-Arginyl-tRNA(Arg) + 27 L-Asparaginyl-tRNA(Asn) + 14 L-Cysteinyl-tRNA(Cys) + 10 L-Glutaminyl-tRNA(Gln) + 25 Glycyl-tRNA(Gly) + 8 L-Histidyl-tRNA(His) + 25 L-Isoleucyl-tRNA(Ile) + 47 L-Leucyl-tRNA(Leu) + 27 L-Lysine-tRNA (Lys) + 9 L-Methionyl-tRNA (Met) + 24 L-Phenylalanyl-tRNA(Phe) + 17 L-Prolyl-tRNA(Pro) + 42 L-Seryl-tRNA(Ser) + 32 L-Threonyl-tRNA(Thr) + 3 L-Tryptophanyl-tRNA(Trp) + 27 L-Valyl-tRNA(Val) + 29 L-Aspartyl-tRNA(Asp) + 28 L-Glutamyl-tRNA(Glu) => 1870 H+ + 1870 Phosphate + 935 ADP + 935 GDP + 18 tRNA(Tyr) + 37 tRNA(Ala) + 18 tRNA(Arg) + 27 tRNA(Asn) + 14 tRNA(Cys) + 10 tRNA(Gln) + 25 tRNA(Gly) + 8 tRNA(His) + 25 tRNA(Ile) + 47 tRNA(Leu) + 27 tRNA(Lys) + 9 tRNA(Met) + 24 tRNA(Phe) + 17 tRNA(Pro) + 42 tRNA(Ser) + 32 tRNA(Thr) + 3 tRNA(Trp) + 27 tRNA(Val) + 29 tRNA(Asp) + 28 tRNA (Glu) + PAS_chr3_0417_peptide  (cytoplasm)

15853. r_PAS_chr3_0424_peptide_translation
   654 H2O + 327 ATP + 327 GTP + 10 L-Tyrosyl-tRNA(Tyr) + 10 L-Alanyl-tRNA(Ala) + 7 L-Arginyl-tRNA(Arg) + 4 L-Asparaginyl-tRNA(Asn) + 3 L-Cysteinyl-tRNA(Cys) + 3 L-Glutaminyl-tRNA(Gln) + 11 Glycyl-tRNA(Gly) + 5 L-Histidyl-tRNA(His) + 13 L-Isoleucyl-tRNA(Ile) + 19 L-Leucyl-tRNA(Leu) + 8 L-Lysine-tRNA (Lys) + 4 L-Methionyl-tRNA (Met) + 10 L-Phenylalanyl-tRNA(Phe) + 12 L-Prolyl-tRNA(Pro) + 8 L-Seryl-tRNA(Ser) + 7 L-Threonyl-tRNA(Thr) + 3 L-Tryptophanyl-tRNA(Trp) + 12 L-Valyl-tRNA(Val) + 7 L-Aspartyl-tRNA(Asp) + 7 L-Glutamyl-tRNA(Glu) => 654 H+ + 654 Phosphate + 327 ADP + 327 GDP + 10 tRNA(Tyr) + 10 tRNA(Ala) + 7 tRNA(Arg) + 4 tRNA(Asn) + 3 tRNA(Cys) + 3 tRNA(Gln) + 11 tRNA(Gly) + 5 tRNA(His) + 13 tRNA(Ile) + 19 tRNA(Leu) + 8 tRNA(Lys) + 4 tRNA(Met) + 10 tRNA(Phe) + 12 tRNA(Pro) + 8 tRNA(Ser) + 7 tRNA(Thr) + 3 tRNA(Trp) + 12 tRNA(Val) + 7 tRNA(Asp) + 7 tRNA (Glu) + PAS_chr3_0424_peptide  (cytoplasm)

15854. r_PAS_chr3_0425_peptide_translation
   1414 H2O + 707 ATP + 707 GTP + 22 L-Tyrosyl-tRNA(Tyr) + 10 L-Alanyl-tRNA(Ala) + 15 L-Arginyl-tRNA(Arg) + 9 L-Asparaginyl-tRNA(Asn) + 2 L-Cysteinyl-tRNA(Cys) + 25 L-Glutaminyl-tRNA(Gln) + 17 Glycyl-tRNA(Gly) + 16 L-Histidyl-tRNA(His) + 26 L-Isoleucyl-tRNA(Ile) + 29 L-Leucyl-tRNA(Leu) + 22 L-Lysine-tRNA (Lys) + 5 L-Methionyl-tRNA (Met) + 30 L-Phenylalanyl-tRNA(Phe) + 19 L-Prolyl-tRNA(Pro) + 20 L-Seryl-tRNA(Ser) + 22 L-Threonyl-tRNA(Thr) + 6 L-Tryptophanyl-tRNA(Trp) + 24 L-Valyl-tRNA(Val) + 20 L-Aspartyl-tRNA(Asp) + 14 L-Glutamyl-tRNA(Glu) => 1414 H+ + 1414 Phosphate + 707 ADP + 707 GDP + 22 tRNA(Tyr) + 10 tRNA(Ala) + 15 tRNA(Arg) + 9 tRNA(Asn) + 2 tRNA(Cys) + 25 tRNA(Gln) + 17 tRNA(Gly) + 16 tRNA(His) + 26 tRNA(Ile) + 29 tRNA(Leu) + 22 tRNA(Lys) + 5 tRNA(Met) + 30 tRNA(Phe) + 19 tRNA(Pro) + 20 tRNA(Ser) + 22 tRNA(Thr) + 6 tRNA(Trp) + 24 tRNA(Val) + 20 tRNA(Asp) + 14 tRNA (Glu) + PAS_chr3_0425_peptide  (cytoplasm)

15855. r_PAS_chr3_0428_peptide_translation
   402 H2O + 201 ATP + 201 GTP + 2 L-Tyrosyl-tRNA(Tyr) + 6 L-Alanyl-tRNA(Ala) + 5 L-Arginyl-tRNA(Arg) + 10 L-Asparaginyl-tRNA(Asn) + 4 L-Cysteinyl-tRNA(Cys) + 3 L-Glutaminyl-tRNA(Gln) + 5 Glycyl-tRNA(Gly) + L-Histidyl-tRNA(His) + 8 L-Leucyl-tRNA(Leu) + 11 L-Lysine-tRNA (Lys) + 6 L-Methionyl-tRNA (Met) + 3 L-Phenylalanyl-tRNA(Phe) + 10 L-Prolyl-tRNA(Pro) + 3 L-Seryl-tRNA(Ser) + 3 L-Threonyl-tRNA(Thr) + 2 L-Tryptophanyl-tRNA(Trp) + 3 L-Valyl-tRNA(Val) + 9 L-Aspartyl-tRNA(Asp) + 6 L-Glutamyl-tRNA(Glu) => 402 H+ + 402 Phosphate + 201 ADP + 201 GDP + 2 tRNA(Tyr) + 6 tRNA(Ala) + 5 tRNA(Arg) + 10 tRNA(Asn) + 4 tRNA(Cys) + 3 tRNA(Gln) + 5 tRNA(Gly) + tRNA(His) + 8 tRNA(Leu) + 11 tRNA(Lys) + 6 tRNA(Met) + 3 tRNA(Phe) + 10 tRNA(Pro) + 3 tRNA(Ser) + 3 tRNA(Thr) + 2 tRNA(Trp) + 3 tRNA(Val) + 9 tRNA(Asp) + 6 tRNA (Glu) + PAS_chr3_0428_peptide  (cytoplasm)